# Pentose phosphate pathway - Paracoccus sp. AK26
KEGG pathway paak00030
Organism: Paracoccus sp. AK26 (Prokaryotes > Bacteria > Alphaproteobacteria > Paracoccus)
Genes are placed on KEGG's reference pathway by orthology. The organism may not use every step.
Class: Metabolism > Carbohydrate metabolism

[Pentose phosphate pathway (Pentose phosphate cycle) (module M00004, complete in this genome)]
1) beta-D-Glucose 6-phosphate => D-Glucono-1,5-lactone 6-phosphate. beta-D-Glucose 6-phosphate + NADP+ <=> D-Glucono-1,5-lactone 6-phosphate + NADPH + H+ (R02736, EC 1.1.1.363, 1.1.1.49). Catalysed by glucose-6-phosphate 1-dehydrogenase: zwf (FIU66_07955). Alternatively: beta-D-Glucose 6-phosphate + NAD+ <=> D-Glucono-1,5-lactone 6-phosphate + NADH + H+ (R10907, EC 1.1.1.363). Catalysed by glucose-6-phosphate 1-dehydrogenase: zwf.
2) D-Glucono-1,5-lactone 6-phosphate => 6-Phospho-D-gluconate. D-Glucono-1,5-lactone 6-phosphate + H2O <=> 6-Phospho-D-gluconate (R02035, EC 3.1.1.31). Catalysed by 6-phosphogluconolactonase: pgl (FIU66_07950).
3) 6-Phospho-D-gluconate => D-Ribulose 5-phosphate. 6-Phospho-D-gluconate + NADP+ <=> D-Ribulose 5-phosphate + CO2 + NADPH + H+ (R01528, EC 1.1.1.44). Catalysed by 6-phosphogluconate dehydrogenase: gndA (FIU66_08770). Alternatively: 6-Phospho-D-gluconate + NAD+ <=> D-Ribulose 5-phosphate + CO2 + NADH + H+ (R10221, EC 1.1.1.343). Catalysed by 6-phosphogluconate dehydrogenase: gndA.
4) D-Ribulose 5-phosphate <=> D-Xylulose 5-phosphate (R01529, EC 5.1.3.1). Catalysed by ribulose-phosphate 3-epimerase: FIU66_13380.
5) From the product of step 3: D-Ribulose 5-phosphate <=> D-Ribose 5-phosphate. D-Ribose 5-phosphate <=> D-Ribulose 5-phosphate (R01056, EC 5.3.1.6). Catalysed by ribose 5-phosphate isomerase A: rpiA (FIU66_09810).
6) D-Ribose 5-phosphate + D-Xylulose 5-phosphate <=> Sedoheptulose 7-phosphate + D-Glyceraldehyde 3-phosphate. Sedoheptulose 7-phosphate + D-Glyceraldehyde 3-phosphate <=> D-Ribose 5-phosphate + D-Xylulose 5-phosphate (R01641, EC 2.2.1.1). Catalysed by transketolase: tkt (FIU66_09010).
7) Sedoheptulose 7-phosphate + D-Glyceraldehyde 3-phosphate <=> D-Erythrose 4-phosphate + D-Fructose 6-phosphate (R08575, EC 2.2.1.2). Catalysed by transaldolase: fsa (FIU66_01390).
8) D-Erythrose 4-phosphate + D-Xylulose 5-phosphate <=> D-Fructose 6-phosphate + D-Glyceraldehyde 3-phosphate. D-Fructose 6-phosphate + D-Glyceraldehyde 3-phosphate <=> D-Erythrose 4-phosphate + D-Xylulose 5-phosphate (R01067, EC 2.2.1.1). Catalysed by transketolase: tkt.
9) D-Fructose 6-phosphate <=> alpha-D-Glucose 6-phosphate. alpha-D-Glucose 6-phosphate <=> D-Fructose 6-phosphate (R13199, EC 5.3.1.9). Catalysed by glucose-6-phosphate isomerase: FIU66_07945.
10) alpha-D-Glucose 6-phosphate <=> beta-D-Glucose 6-phosphate (R02739, EC 5.3.1.9). Catalysed by glucose-6-phosphate isomerase: FIU66_07945.

[Entner-Doudoroff pathway, glucose-6P => glyceraldehyde-3P + pyruvate (module M00008, complete in this genome)]
1) beta-D-Glucose 6-phosphate => D-Glucono-1,5-lactone 6-phosphate. Reaction R02736 (zwf), as in step 1 of module M00004.
2) D-Glucono-1,5-lactone 6-phosphate => 6-Phospho-D-gluconate. Reaction R02035 (pgl), as in step 2 of module M00004.
3) 6-Phospho-D-gluconate => 2-Dehydro-3-deoxy-6-phospho-D-gluconate. 6-Phospho-D-gluconate <=> 2-Dehydro-3-deoxy-6-phospho-D-gluconate + H2O (R02036, EC 4.2.1.12). Catalysed by phosphogluconate dehydratase: FIU66_07970.
4) 2-Dehydro-3-deoxy-6-phospho-D-gluconate <=> D-Glyceraldehyde 3-phosphate + Pyruvate (R05605, EC 4.1.2.14). Catalysed by 2-dehydro-3-deoxyphosphogluconate aldolase / (4S)-4-hydroxy-2-oxoglutarate aldolase: eda (FIU66_08585).

[Formaldehyde assimilation, ribulose monophosphate pathway (module M00345, partly present)]
1) D-Ribulose 5-phosphate + Formaldehyde <=> D-arabino-Hex-3-ulose 6-phosphate. Reaction R05338. No gene is listed for this step.
2) D-arabino-Hex-3-ulose 6-phosphate <=> D-Fructose 6-phosphate. Reaction R05339. No gene is listed for this step.
3) D-Fructose 6-phosphate => D-Fructose 1,6-bisphosphate. ATP + D-Fructose 6-phosphate <=> ADP + D-Fructose 1,6-bisphosphate (R00756, EC 2.7.1.11). Catalysed by 6-phosphofructokinase 2: FIU66_02820.
4) D-Fructose 1,6-bisphosphate <=> D-Glyceraldehyde 3-phosphate. D-Fructose 1,6-bisphosphate <=> Glycerone phosphate + D-Glyceraldehyde 3-phosphate (R01068, EC 4.1.2.13). Catalysed by fructose-bisphosphate aldolase, class II: FIU66_08985.

[Further reactions]
D-Ribose 5-phosphate <=> 5-Phospho-alpha-D-ribose 1-diphosphate. ATP + D-Ribose 5-phosphate <=> AMP + 5-Phospho-alpha-D-ribose 1-diphosphate (R01049, EC 2.7.6.1). Catalysed by ribose-phosphate pyrophosphokinase: FIU66_08605, FIU66_15305.
2-Dehydro-3-deoxy-D-gluconate => 2-Dehydro-3-deoxy-6-phospho-D-gluconate. ATP + 2-Dehydro-3-deoxy-D-gluconate <=> ADP + 2-Dehydro-3-deoxy-6-phospho-D-gluconate (R01541, EC 2.7.1.45). Catalysed by 2-dehydro-3-deoxygluconokinase: FIU66_17160, FIU66_01115.
D-Fructose 1,6-bisphosphate => D-Fructose 6-phosphate. D-Fructose 1,6-bisphosphate + H2O <=> D-Fructose 6-phosphate + Orthophosphate (R00762, EC 3.1.3.11). Catalysed by fructose-1,6-bisphosphatase I: FIU66_08990; fructose-1,6-bisphosphatase II / sedoheptulose-1,7-bisphosphatase: glpX (FIU66_12420).
alpha-D-Glucose 6-phosphate <=> beta-D-Fructose 6-phosphate (R02740, EC 5.3.1.9). Catalysed by glucose-6-phosphate isomerase: FIU66_07945.
D-Gluconic acid => 6-Phospho-D-gluconate. ATP + D-Gluconic acid <=> ADP + 6-Phospho-D-gluconate (R01737, EC 2.7.1.12). Catalysed by gluconokinase: FIU66_09320.
D-Glycerate => 2-Phospho-D-glycerate. D-Glycerate + ATP <=> 2-Phospho-D-glycerate + ADP (R08572, EC 2.7.1.165). Catalysed by glycerate 2-kinase: FIU66_00240.
D-Ribose <=> D-Ribose 5-phosphate. ATP + D-Ribose <=> ADP + D-Ribose 5-phosphate (R01051, EC 2.7.1.15). Catalysed by ribokinase: FIU66_00540.
alpha-D-Ribose 1-phosphate <=> D-Ribose 5-phosphate (R01057, EC 5.4.2.7). Catalysed by phosphopentomutase: FIU66_07850.
2-Deoxy-D-ribose 1-phosphate <=> 2-Deoxy-D-ribose 5-phosphate (R02749, EC 5.4.2.7). Catalysed by phosphopentomutase: FIU66_07850.
2-Deoxy-D-ribose 5-phosphate <=> D-Glyceraldehyde 3-phosphate. 2-Deoxy-D-ribose 5-phosphate <=> D-Glyceraldehyde 3-phosphate + Acetaldehyde (R01066, EC 4.1.2.4). Catalysed by deoxyribose-phosphate aldolase: deoC (FIU66_02900).
Deoxyribose <=> 2-Deoxy-D-ribose 5-phosphate. 2-Deoxy-D-ribose 5-phosphate + ADP <=> Deoxyribose + ATP (R02750, EC 2.7.1.15). Catalysed by ribokinase: FIU66_00540.
D-Glucose => D-Glucono-1,5-lactone. D-Glucose + Ubiquinone <=> D-Glucono-1,5-lactone + Ubiquinol (R06620, EC 1.1.5.2). Catalysed by quinoprotein glucose dehydrogenase: FIU66_13440, FIU66_15725.

[Modules complete in this genome]
Glucuronate degradation, glucuronate => pyruvate + glyceraldehyde-3P (M00061)
Pentose phosphate pathway (Pentose phosphate cycle) (M00004)
PRPP biosynthesis, ribose-5P => PRPP (M00005)
Pentose phosphate pathway, oxidative phase, glucose-6P => ribulose-5P (M00006)
Pentose phosphate pathway, non-oxidative phase, fructose-6P => ribose-5P (M00007)
Entner-Doudoroff pathway, glucose-6P => glyceraldehyde-3P + pyruvate (M00008)
